Purine catabolism in Staphylococcus aureus M0646
Subsystem of AGORA2 Staphylococcus aureus M0646, a genome-scale metabolic model of Staphylococcus aureus M0646, version 2.01. It holds 10 reactions and 9 genes.

1. 5aizc decarboxylase, EC 4.1.1.21
   5-amino-1-(5-phospho-D-ribosyl)imidazole-4-carboxylate + H+ => 5-amino-1-(5-phospho-D-ribosyl)imidazole + CO2  (cytosol)
   Genes: (B709_RS14285 and B709_RS14290) or B709_RS14290 or B709_RS14285

2. adenosine hydrolase, EC 3.2.2.8
   Adenosine + H2O => Adenine + D-ribose  (cytosol)
   Genes: B709_RS10440

3. Purine-Nucleoside Phosphorylase (Deoxyadenosine), EC 2.4.2.1
   2-deoxyadenosine + phosphate <=> 2-Deoxy-D-ribose 1-phosphate + Adenine  (cytosol)
   Genes: B709_RS06505 or B709_RS09915

4. Purine-Nucleoside Phosphorylase (Deoxyguanosine), EC 2.4.2.1, 2.4.2.4
   Deoxyguanosine + phosphate <=> 2-Deoxy-D-ribose 1-phosphate + Guanine  (cytosol)
   Genes: B709_RS06505 or B709_RS09915

5. Purine-Nucleoside Phosphorylase (Deoxyinosine), EC 2.4.2.1, 2.4.2.4
   Deoxyinosine + phosphate <=> 2-Deoxy-D-ribose 1-phosphate + Hypoxanthine  (cytosol)
   Genes: B709_RS06505 or B709_RS09915

6. Purine-Nucleoside Phosphorylase (Inosine), EC 2.4.2.1, 2.4.2.15
   Inosine + phosphate <=> Hypoxanthine + alpha-D-Ribose 1-phosphate  (cytosol)
   Genes: B709_RS06505 or B709_RS09915

7. Purine-Nucleoside Phosphorylase (Guanosine), EC 2.4.2.1, 2.4.2.15
   Guanosine + phosphate <=> Guanine + alpha-D-Ribose 1-phosphate  (cytosol)
   Genes: B709_RS06505 or B709_RS09915

8. 5-Nucleotidase (IMP), EC 3.1.3.5, 3.1.3.99
   H2O + IMP => Inosine + phosphate  (cytosol)
   Genes: B709_RS09435

9. xanthine phosphoribosyltransferase, EC 2.4.2.22, 2.4.2.8
   5-Phospho-alpha-D-ribose 1-diphosphate + Xanthine => Diphosphate + Xanthosine 5-phosphate  (cytosol)
   Genes: 1214901.3.1391.peg

10. Xanthine phosphoribosyltransferase, reversible, EC 2.4.2.22, 2.4.2.8
   Diphosphate + Xanthosine 5-phosphate <=> 5-Phospho-alpha-D-ribose 1-diphosphate + Xanthine  (cytosol)
   Genes: B709_RS11600 or B709_RS11105

Genes: B709_RS14285, B709_RS14290, B709_RS10440, B709_RS09435, B709_RS06505, B709_RS09915, 1214901.3.1391.peg, B709_RS11600, B709_RS11105